2-Oxocarboxylic acid metabolism - Hydrogenobacter thermophilus
KEGG pathway hth01210
Organism: Hydrogenobacter thermophilus (Prokaryotes > Bacteria > Aquificota > Hydrogenobacter)
Genes are placed on KEGG's reference pathway by orthology. The organism may not use every step.
Class: Pathway map

2-Oxocarboxylic acids, also called 2-oxo acids and alpha-keto acids, are the most elementary set of metabolites that includes pyruvate (2-oxopropanoate), 2-oxobutanoate, oxaloacetate (2-oxosuccinate) and 2-oxoglutarate. This diagram illustrates the architecture of chain extension and modification reaction modules for 2-oxocarboxylic acids. The chain extension module RM001 is a tricarboxylic pathway where acetyl-CoA derived carbon is used to extend the chain length by one. The chain modification modules RM002 (including RM032) and RM033, together with a reductive amination step (RC00006 or RC00036), generate basic and branched-chain amino acids, respectively. The modification module RM030 is used in the biosynthesis of glucosinolates, a class of plant secondary metabolites, for conversion to oxime followed by addition of thio-glucose moiety. Furthermore, the chain extension from 2-oxoadipate to 2-oxosuberate is followed by coenzyme B biosynthesis in methonogenic archaea.

Valine/isoleucine biosynthesis, pyruvate => valine / 2-oxobutanoate => isoleucine (module M00019, complete in this genome):
(1) Pyruvate => (S)-2-Acetolactate. (S)-2-Acetolactate + CO2 <=> 2 Pyruvate (R00226, EC 2.2.1.6). Catalysed by acetolactate synthase I/II/III large subunit: ilvB (HTH_0637); acetolactate synthase I/III small subunit: ilvH (HTH_0638).
(2) (S)-2-Acetolactate <=> 3-Hydroxy-3-methyl-2-oxobutanoic acid (R05071, EC 1.1.1.86). Catalysed by ketol-acid reductoisomerase: ilvC (HTH_1630).
(3) 3-Hydroxy-3-methyl-2-oxobutanoic acid => (R)-2,3-Dihydroxy-3-methylbutanoate. (R)-2,3-Dihydroxy-3-methylbutanoate + NADP+ <=> 3-Hydroxy-3-methyl-2-oxobutanoic acid + NADPH + H+ (R04440, EC 1.1.1.86). Catalysed by ketol-acid reductoisomerase: ilvC.
* Alternative to steps 2-3: (S)-2-Acetolactate => (R)-2,3-Dihydroxy-3-methylbutanoate. (R)-2,3-Dihydroxy-3-methylbutanoate + NADP+ <=> (S)-2-Acetolactate + NADPH + H+ (R04439, EC 1.1.1.86). Catalysed by ketol-acid reductoisomerase: ilvC.
(4) (R)-2,3-Dihydroxy-3-methylbutanoate => 3-Methyl-2-oxobutanoic acid. (R)-2,3-Dihydroxy-3-methylbutanoate <=> 3-Methyl-2-oxobutanoic acid + H2O (R04441, EC 4.2.1.9). Catalysed by dihydroxy-acid dehydratase: ilvD (HTH_0098).
(5) 3-Methyl-2-oxobutanoic acid <=> L-Valine. L-Valine + 2-Oxoglutarate <=> 3-Methyl-2-oxobutanoic acid + L-Glutamate (R01214, EC 2.6.1.42). Catalysed by branched-chain amino acid aminotransferase: HTH_0234.
(6) New starting compound: 2-Oxobutanoate => (S)-2-Aceto-2-hydroxybutanoate. Pyruvate + 2-Oxobutanoate <=> (S)-2-Aceto-2-hydroxybutanoate + CO2 (R08648, EC 2.2.1.6). Catalysed by acetolactate synthase I/II/III large subunit: ilvB; acetolactate synthase I/III small subunit: ilvH.
(7) (S)-2-Aceto-2-hydroxybutanoate <=> (R)-3-Hydroxy-3-methyl-2-oxopentanoate (R05069, EC 1.1.1.86). Catalysed by ketol-acid reductoisomerase: ilvC.
(8) (R)-3-Hydroxy-3-methyl-2-oxopentanoate => (R)-2,3-Dihydroxy-3-methylpentanoate. (R)-2,3-Dihydroxy-3-methylpentanoate + NADP+ <=> (R)-3-Hydroxy-3-methyl-2-oxopentanoate + NADPH + H+ (R05068, EC 1.1.1.86). Catalysed by ketol-acid reductoisomerase: ilvC.
(9) (R)-2,3-Dihydroxy-3-methylpentanoate => (S)-3-Methyl-2-oxopentanoic acid. (R)-2,3-Dihydroxy-3-methylpentanoate <=> (S)-3-Methyl-2-oxopentanoic acid + H2O (R05070, EC 4.2.1.9). Catalysed by dihydroxy-acid dehydratase: ilvD.
(10) (S)-3-Methyl-2-oxopentanoic acid <=> L-Isoleucine. L-Isoleucine + 2-Oxoglutarate <=> (S)-3-Methyl-2-oxopentanoic acid + L-Glutamate (R02199, EC 2.6.1.42). Catalysed by branched-chain amino acid aminotransferase: HTH_0234.

Ornithine biosynthesis, glutamate => ornithine (module M00028, complete in this genome):
(1) L-Glutamate => N-Acetyl-L-glutamate. Acetyl-CoA + L-Glutamate <=> CoA + N-Acetyl-L-glutamate (R00259, EC 2.3.1.1). Catalysed by amino-acid N-acetyltransferase: HTH_0376; glutamate N-acetyltransferase / amino-acid N-acetyltransferase: argJ (HTH_0828).
(2) N-Acetyl-L-glutamate => N-Acetyl-L-glutamate 5-phosphate. ATP + N-Acetyl-L-glutamate <=> ADP + N-Acetyl-L-glutamate 5-phosphate (R02649, EC 2.7.2.8). Catalysed by acetylglutamate kinase: argB (HTH_0295).
(3) N-Acetyl-L-glutamate 5-phosphate => N-Acetyl-L-glutamate 5-semialdehyde. N-Acetyl-L-glutamate 5-semialdehyde + Orthophosphate + NADP+ <=> N-Acetyl-L-glutamate 5-phosphate + NADPH + H+ (R03443, EC 1.2.1.38). Catalysed by N-acetyl-gamma-glutamyl-phosphate reductase: argC (HTH_0575).
(4) N-Acetyl-L-glutamate 5-semialdehyde => N-Acetylornithine. N-Acetylornithine + 2-Oxoglutarate <=> N-Acetyl-L-glutamate 5-semialdehyde + L-Glutamate (R02283, EC 2.6.1.11). Catalysed by acetylornithine/N-succinyldiaminopimelate aminotransferase: argD (HTH_0424).
(5) N-Acetylornithine => L-Ornithine. N-Acetylornithine + L-Glutamate <=> L-Ornithine + N-Acetyl-L-glutamate (R02282, EC 2.3.1.35). Catalysed by glutamate N-acetyltransferase / amino-acid N-acetyltransferase: argJ.

Leucine biosynthesis, 2-oxoisovalerate => 2-oxoisocaproate (module M00432, complete in this genome):
(1) 3-Methyl-2-oxobutanoic acid + Acetyl-CoA => alpha-Isopropylmalate. alpha-Isopropylmalate + CoA <=> Acetyl-CoA + 3-Methyl-2-oxobutanoic acid + H2O (R01213, EC 2.3.3.13). Catalysed by 2-isopropylmalate synthase: leuA (HTH_0813), citA (HTH_1361).
(2) alpha-Isopropylmalate => (2R,3S)-3-Isopropylmalate. alpha-Isopropylmalate <=> 2-Isopropylmaleate + H2O (R03968, EC 4.2.1.33). Catalysed by 3-isopropylmalate/(R)-2-methylmalate dehydratase large subunit: leuC (HTH_1902); 3-isopropylmalate/(R)-2-methylmalate dehydratase small subunit: leuD (HTH_0690). Then: (2R,3S)-3-Isopropylmalate <=> 2-Isopropylmaleate + H2O (R04001, EC 4.2.1.33). Catalysed by 3-isopropylmalate/(R)-2-methylmalate dehydratase large subunit: leuC; 3-isopropylmalate/(R)-2-methylmalate dehydratase small subunit: leuD.
(3) (2R,3S)-3-Isopropylmalate => 4-Methyl-2-oxopentanoate. (2R,3S)-3-Isopropylmalate + NAD+ <=> (2S)-2-Isopropyl-3-oxosuccinate + NADH + H+ (R04426, EC 1.1.1.85). Catalysed by 3-isopropylmalate dehydrogenase: leuB (HTH_1526). Then: 4-Methyl-2-oxopentanoate + CO2 <=> (2S)-2-Isopropyl-3-oxosuccinate (R01652). Non-enzymatic.

Citrate cycle, first carbon oxidation, oxaloacetate => 2-oxoglutarate (module M00010, partly present):
(1) Oxaloacetate + Acetyl-CoA => Citrate. Reaction R00351. No gene is listed for this step.
(2) Citrate => Isocitrate. Citrate <=> cis-Aconitate + H2O (R01325, EC 4.2.1.3). Catalysed by aconitate hydratase A / 2-methylisocitrate dehydratase: acnA (HTH_0755). Then: Isocitrate <=> cis-Aconitate + H2O (R01900, EC 4.2.1.3). Catalysed by aconitate hydratase A / 2-methylisocitrate dehydratase: acnA. Alternatively: Citrate <=> Isocitrate (R01324, EC 4.2.1.3). Catalysed by aconitate hydratase A / 2-methylisocitrate dehydratase: acnA.
(3) Isocitrate => 2-Oxoglutarate. Isocitrate + NADP+ <=> Oxalosuccinate + NADPH + H+ (R01899, EC 1.1.1.42). Catalysed by isocitrate dehydrogenase: icd (HTH_0836). Then: Oxalosuccinate <=> 2-Oxoglutarate + CO2 (R00268, EC 1.1.1.42). Catalysed by isocitrate dehydrogenase: icd. Alternatively: Isocitrate + NADP+ <=> 2-Oxoglutarate + CO2 + NADPH + H+ (R00267, EC 1.1.1.42). Catalysed by isocitrate dehydrogenase: icd.

Isoleucine biosynthesis, pyruvate => 2-oxobutanoate (module M00535, partly present):
(1) Pyruvate => (R)-2-Methylmalate. Reaction R07399. No gene is listed for this step.
(2) (R)-2-Methylmalate => 2-Methylmaleate. (R)-2-Methylmalate <=> 2-Methylmaleate + H2O (R03896, EC 4.2.1.35). Catalysed by 3-isopropylmalate/(R)-2-methylmalate dehydratase large subunit: leuC; 3-isopropylmalate/(R)-2-methylmalate dehydratase small subunit: leuD.
(3) 2-Methylmaleate => D-erythro-3-Methylmalate. 2-Methylmaleate + H2O <=> D-erythro-3-Methylmalate (R03898, EC 4.2.1.35). Catalysed by 3-isopropylmalate/(R)-2-methylmalate dehydratase large subunit: leuC; 3-isopropylmalate/(R)-2-methylmalate dehydratase small subunit: leuD.
(4) D-erythro-3-Methylmalate => 2-Oxobutanoate. 2-Oxobutanoate + CO2 + NADH + H+ <=> D-erythro-3-Methylmalate + NAD+ (R00994, EC 1.1.1.85). Catalysed by 3-isopropylmalate dehydrogenase: leuB.

Further reactions:
* L-Aspartate => 4-Phospho-L-aspartate. ATP + L-Aspartate <=> ADP + 4-Phospho-L-aspartate (R00480, EC 2.7.2.4). Catalysed by aspartate kinase: lysC (HTH_0440).
* 4-Phospho-L-aspartate => L-Aspartate 4-semialdehyde. L-Aspartate 4-semialdehyde + Orthophosphate + NADP+ <=> 4-Phospho-L-aspartate + NADPH + H+ (R02291, EC 1.2.1.11). Catalysed by aspartate-semialdehyde dehydrogenase: asd (HTH_0589).
* Links 2-Oxoglutarate + L-Phenylalanine and L-Glutamate + Phenylpyruvate. L-Phenylalanine + 2-Oxoglutarate <=> Phenylpyruvate + L-Glutamate (R00694, EC 2.6.1.1). Catalysed by aspartate aminotransferase: amnT1 (HTH_0008).
* Links 2-Oxoglutarate + L-Tyrosine and L-Glutamate + 3-(4-Hydroxyphenyl)pyruvate. L-Tyrosine + 2-Oxoglutarate <=> 3-(4-Hydroxyphenyl)pyruvate + L-Glutamate (R00734, EC 2.6.1.1). Catalysed by aspartate aminotransferase: amnT1.
* 2-Oxoglutarate => Succinyl-CoA. 2 Reduced ferredoxin + Succinyl-CoA + CO2 + 2 H+ <=> 2 Oxidized ferredoxin + 2-Oxoglutarate + CoA (R01197, EC 1.2.7.11, 1.2.7.3). Catalysed by 2-oxoglutarate/2-oxoacid ferredoxin oxidoreductase subunit alpha: korA (HTH_1093); 2-oxoglutarate/2-oxoacid ferredoxin oxidoreductase subunit beta: korB (HTH_1092).
* 2-Oxoglutarate => Succinyl-CoA. 2-Oxoglutarate + CoA + NAD+ <=> Succinyl-CoA + CO2 + NADH + H+ (R08549, EC 1.2.1.105). Catalysed by dihydrolipoyl dehydrogenase: lpdA2 (HTH_1209), HTH_1496.
* 2-Oxoadipate => Glutaryl-CoA. 2-Oxoadipate + CoA + NAD+ <=> Glutaryl-CoA + CO2 + NADH + H+ (R01933, EC 1.2.1.-). Catalysed by dihydrolipoyl dehydrogenase: lpdA2, HTH_1496.
* Pyruvate => Acetyl-CoA. Pyruvate + CoA + NAD+ <=> Acetyl-CoA + CO2 + NADH + H+ (R00209, EC 1.2.1.104). Catalysed by pyruvate dehydrogenase E1 component subunit alpha: HTH_1493; pyruvate dehydrogenase E1 component subunit beta: HTH_1494; dihydrolipoyl dehydrogenase: lpdA2, HTH_1496; pyruvate dehydrogenase E2 component (dihydrolipoyllysine-residue acetyltransferase): HTH_1495.
* Pyruvate => Acetyl-CoA. 2 Reduced ferredoxin + Acetyl-CoA + CO2 + 2 H+ <=> 2 Oxidized ferredoxin + Pyruvate + CoA (R01196, EC 1.2.7.1, 1.2.7.11). Catalysed by pyruvate ferredoxin oxidoreductase alpha subunit: forA (HTH_1095), porA (HTH_1553); pyruvate ferredoxin oxidoreductase beta subunit: forB (HTH_1096), porB (HTH_1552); pyruvate ferredoxin oxidoreductase delta subunit: forE (HTH_1098); pyruvate ferredoxin oxidoreductase gamma subunit: forG (HTH_1097), porG (HTH_1551); 2-oxoglutarate/2-oxoacid ferredoxin oxidoreductase subunit alpha: korA; 2-oxoglutarate/2-oxoacid ferredoxin oxidoreductase subunit beta: korB.
* 3-Methyl-2-oxobutanoic acid => 2-Methylpropanoyl-CoA. 3-Methyl-2-oxobutanoic acid + CoA + NAD+ <=> 2-Methylpropanoyl-CoA + CO2 + NADH + H+ (R01210, EC 1.2.1.25). Catalysed by dihydrolipoyl dehydrogenase: lpdA2, HTH_1496.
* 2-Oxobutanoate => Propanoyl-CoA. 2 Oxidized ferredoxin + 2-Oxobutanoate + CoA <=> 2 Reduced ferredoxin + Propanoyl-CoA + CO2 + 2 H+ (R01199, EC 1.2.7.1). Catalysed by pyruvate ferredoxin oxidoreductase alpha subunit: forA, porA; pyruvate ferredoxin oxidoreductase beta subunit: forB, porB; pyruvate ferredoxin oxidoreductase delta subunit: forE; pyruvate ferredoxin oxidoreductase gamma subunit: forG, porG.
* 2-Oxobutanoate <=> (S)-2-Aminobutanoate. (S)-2-Aminobutanoate + 2-Oxoglutarate <=> 2-Oxobutanoate + L-Glutamate (R10991, EC 2.6.1.42). Catalysed by branched-chain amino acid aminotransferase: HTH_0234.
* (S)-3-Methyl-2-oxopentanoic acid => (S)-2-Methylbutanoyl-CoA. (S)-3-Methyl-2-oxopentanoic acid + CoA + NAD+ <=> (S)-2-Methylbutanoyl-CoA + CO2 + NADH + H+ (R03171, EC 1.2.1.25). Catalysed by dihydrolipoyl dehydrogenase: lpdA2, HTH_1496.
* Oxaloacetate <=> L-Aspartate. L-Aspartate + 2-Oxoglutarate <=> Oxaloacetate + L-Glutamate (R00355, EC 2.6.1.1). Catalysed by aspartate aminotransferase: amnT1.
* alpha-Isopropylmalate => (2R,3S)-3-Isopropylmalate. (2R,3S)-3-Isopropylmalate <=> alpha-Isopropylmalate (R10170, EC 4.2.1.33). Catalysed by 3-isopropylmalate/(R)-2-methylmalate dehydratase large subunit: leuC; 3-isopropylmalate/(R)-2-methylmalate dehydratase small subunit: leuD.
* (2R,3S)-3-Isopropylmalate => 4-Methyl-2-oxopentanoate. (2R,3S)-3-Isopropylmalate + NAD+ <=> 4-Methyl-2-oxopentanoate + CO2 + NADH + H+ (R10052, EC 1.1.1.85). Catalysed by 3-isopropylmalate dehydrogenase: leuB.
* 4-Methyl-2-oxopentanoate <=> L-Leucine. L-Leucine + 2-Oxoglutarate <=> 4-Methyl-2-oxopentanoate + L-Glutamate (R01090, EC 2.6.1.42). Catalysed by branched-chain amino acid aminotransferase: HTH_0234.
* 4-Methyl-2-oxopentanoate => 3-Methylbutanoyl-CoA. 4-Methyl-2-oxopentanoate + CoA + NAD+ <=> 3-Methylbutanoyl-CoA + CO2 + NADH + H+ (R01651, EC 1.2.1.25). Catalysed by dihydrolipoyl dehydrogenase: lpdA2, HTH_1496.
* 2-(2'-Methylthio)ethylmalic acid <=> 3-(2'-Methylthio)ethylmalic acid (R08620, EC 4.2.1.170). Catalysed by 3-isopropylmalate/(R)-2-methylmalate dehydratase large subunit: leuC.
* Links 2-Oxo-5-methylthiopentanoic acid and Homomethionine. 2-Oxo-5-methylthiopentanoic acid + L-Amino acid <=> Homomethionine + 2-Oxo acid (R08622, EC 2.6.1.-). Catalysed by branched-chain amino acid aminotransferase: HTH_0234.
* 2-(3'-Methylthio)propylmalic acid <=> 3-(3'-Methylthio)propylmalic acid (R08624, EC 4.2.1.170). Catalysed by 3-isopropylmalate/(R)-2-methylmalate dehydratase large subunit: leuC.
* Links 2-Oxo-6-methylthiohexanoic acid and Dihomomethionine. 2-Oxo-6-methylthiohexanoic acid + L-Amino acid <=> Dihomomethionine + 2-Oxo acid (R08626, EC 2.6.1.-). Catalysed by branched-chain amino acid aminotransferase: HTH_0234.
* 2-(4'-Methylthio)butylmalic acid <=> 3-(4'-Methylthio)butylmalic acid (R08628, EC 4.2.1.170). Catalysed by 3-isopropylmalate/(R)-2-methylmalate dehydratase large subunit: leuC.
* 2-(5'-Methylthio)pentylmalic acid <=> 3-(5'-Methylthio)pentylmalic acid (R08634, EC 4.2.1.170). Catalysed by 3-isopropylmalate/(R)-2-methylmalate dehydratase large subunit: leuC.
* 2-(6'-Methylthio)hexylmalic acid <=> 3-(6'-Methylthio)hexylmalic acid (R08641, EC 4.2.1.170). Catalysed by 3-isopropylmalate/(R)-2-methylmalate dehydratase large subunit: leuC.
* 2-(7'-Methylthio)heptylmalic acid <=> 3-(7'-Methylthio)heptylmalic acid (R08645, EC 4.2.1.170). Catalysed by 3-isopropylmalate/(R)-2-methylmalate dehydratase large subunit: leuC.

Modules complete in this genome:
* Valine/isoleucine biosynthesis, pyruvate => valine / 2-oxobutanoate => isoleucine (M00019)
* Ornithine biosynthesis, glutamate => ornithine (M00028)
* Leucine biosynthesis, 2-oxoisovalerate => 2-oxoisocaproate (M00432)
* Pyruvate oxidation, pyruvate => acetyl-CoA (M00307)
